# Cardiolipin Biosynthesis CL(11:0/11:0/a-15:0/i-17:0) (PW184431)

Organism: Homo sapiens
Category: Metabolic

## Description
Cardiolipin (CL) is an important component of the inner mitochondrial membrane where it constitutes about 20% of the total lipid composition. It is essential for the optimal function of numerous enzymes that are involved in mitochondrial energy metabolism (Wikipedia). Cardiolipin biosynthesis occurs mainly in the mitochondria, but there also exists an alternative synthesis route for CDP-diacylglycerol that takes place in the endoplasmic reticulum. This second route may supplement this pathway. All membrane-localized enzymes are coloured dark green in the image. First, dihydroxyacetone phosphate (or glycerone phosphate) from glycolysis is used by the cytosolic enzyme glycerol-3-phosphate dehydrogenase [NAD(+)] to synthesize sn-glycerol 3-phosphate. Second, the mitochondrial outer membrane enzyme glycerol-3-phosphate acyltransferase esterifies an acyl-group to the sn-1 position of sn-glycerol 3-phosphate to form 1-acyl-sn-glycerol 3-phosphate (lysophosphatidic acid or LPA). Third, the enzyme 1-acyl-sn-glycerol-3-phosphate acyltransferase converts LPA into phosphatidic acid (PA or 1,2-diacyl-sn-glycerol 3-phosphate) by esterifying an acyl-group to the sn-2 position of the glycerol backbone. PA is then transferred to the inner mitochondrial membrane to continue cardiolipin synthesis. Fourth, magnesium-dependent phosphatidate cytidylyltransferase catalyzes the conversion of PA into CDP-diacylglycerol. Fifth, CDP-diacylglycerol--glycerol-3-phosphate 3-phosphatidyltransferase synthesizes phosphatidylglycerophosphate (PGP). Sixth, phosphatidylglycerophosphatase and protein-tyrosine phosphatase dephosphorylates PGP to form phosphatidylglycerol (PG). Last, cardiolipin synthase catalyzes the synthesis of cardiolipin by transferring a phosphatidyl group from a second CDP-diacylglycerol to PG. It requires a divalent metal cation cofactor.

## Proteins
Glycerol-3-phosphate dehydrogenase [NAD(+)], cytoplasmic (GPD1, P21695); 1-Acyl-sn-glycerol-3-phosphate acyltransferase epsilon (AGPAT5, Q9NUQ2); Phosphatidate cytidylyltransferase 2 (CDS2, O95674); CDP-diacylglycerol--glycerol-3-phosphate 3-phosphatidyltransferase, mitochondrial (PGS1, Q32NB8); Phosphatidylglycerophosphatase and protein-tyrosine phosphatase 1 (PTPMT1, Q8WUK0); Cardiolipin synthase (CRLS1, Q9UJA2); Glycerol-3-phosphate acyltransferase

## Genes in the diagram
GPAM

## Metabolites
CDP-DG(a-15:0/i-17:0); Coenzyme A; Cytidine monophosphate; Cytidine triphosphate; Dihydroxyacetone phosphate; Glycerol 3-phosphate; Hydrogen Ion; NAD; NADH; PG(16:0/16:0); Phosphate; Pyrophosphate; Undecanoyl-CoA; Water

## Reactions among these elements
1. Dihydroxyacetone phosphate + NADH => Glycerol 3-phosphate + NAD; enzyme: Glycerol-3-phosphate dehydrogenase [NAD(+)], cytoplasmic (GPD1)

## References
PMID 16678169, PMID 21173190, PMID 22409430, PMID 18238778